One subsystem of 38347.3 (emmamglass/PATHGENN), a genome-scale metabolic model of Leptospira interrogans serovar Hardjo-prajitno: 16 reactions and 11 genes.
The model file names no subsystems; reactions are grouped by the subsystem or pathway that their identifiers have in BiGG, VMH, KEGG or MetaCyc, so a group may be only a fragment of its pathway.
Gene identifiers with a prefix, such as lil:LA_3948, appear to be sequence matches in KEGG and can belong to other species.

1. 4-epimerase, EC 5.1.3.2
   UDP-glucose ⇌ UDP-galactose  (cytosol)
   Genes: lil:LA_3948 or vdi:Vdis_0456 or lil:LA_4261 or fcr:HYN56_01755

2. Manninotriose Galactohydrolase, EC 3.2.1.22
   Manninotriose + H2O ⇌ Galactose + Melibiose  (cytosol)
   Genes: lis:LIL_12491

3. Galactosylglycerol Galactohydrolase, EC 3.2.1.22
   Galactosylglycerol + H2O ⇌ Glycerol + Galactose  (cytosol)
   Genes: lis:LIL_12491

4. Melibiitol Galactohydrolase, EC 3.2.1.22
   Melibiitol + H2O ⇌ Sorbitol + Galactose  (cytosol)
   Genes: lis:LIL_12491

5. Epimelibiose Galactohydrolase, EC 3.2.1.22
   Epimelibiose + H2O ⇌ D-Mannose + Galactose  (cytosol)
   Genes: lis:LIL_12491

6. 3-O-Alpha-D-Galactosyl-1D-Myo-Inositol Galactohydrolase, EC 3.2.1.22
   Galactinol + H2O ⇌ Galactose + L-Inositol  (cytosol)
   Genes: lis:LIL_12491

7. Galactose Oxidase, EC 1.1.3.9
   H2O + O2 + Galactose → D-Galactonate + H2O2 + H+  (cytosol)
   Genes: kphy:AOZ06_22185

8. ATP:D-galactose 1-phosphotransferase, EC 2.7.1.6
   ATP + Galactose ⇌ D-Galactose 1-phosphate + ADP + H+  (cytosol)
   Genes: lil:LA_3885

9. Melibiose Galactohydrolase, EC 3.2.1.22
   Melibiose + H2O ⇌ alpha-D-Galactose + ALPHA-D-GLUCOSE  (cytosol)
   Genes: lis:LIL_12491

10. R06070, EC 3.2.1.-, 3.2.1.22
   Melitose + H2O ⇌ Sucrose + alpha-D-Galactose  (cytosol)
   Genes: lis:LIL_12491

11. Sucrose Alpha-Glucohydrolase, EC 3.2.1.10, 3.2.1.20, 3.2.1.26
   H2O + Sucrose ⇌ D-Fructose + ALPHA-D-GLUCOSE  (cytosol)
   Genes: acm:AciX9_0202 or dco:SAMEA4475696_1400 or lil:LA_1466

12. R03634, EC 3.2.1.22
   Stachyose + H2O ⇌ Melitose + alpha-D-Galactose  (cytosol)
   Genes: lis:LIL_12491

13. CTP:D-Tagatose 6-phosphate 1-phosphotransferase, EC 2.7.1.11
   D-Tagatose 6-phosphate + CTP ⇌ D-Tagatose 1,6-biphosphate + H+ + CDP  (cytosol)
   Genes: lil:LB_111

14. ITP:D-Tagatose 6-phosphate 1-phosphotransferase, EC 2.7.1.11
   ITP + D-Tagatose 6-phosphate ⇌ H+ + IDP + D-Tagatose 1,6-biphosphate  (cytosol)
   Genes: lil:LB_111

15. UTP:D-Tagatose 6-phosphate 1-phosphotransferase, EC 2.7.1.11
   UTP + D-Tagatose 6-phosphate ⇌ UDP + H+ + D-Tagatose 1,6-biphosphate  (cytosol)
   Genes: lil:LB_111

16. ATP:D-tagatose-6-phosphate 1-phosphotransferase, EC 2.7.1.11, 2.7.1.144, 2.7.1.56
   ATP + D-Tagatose 6-phosphate ⇌ ADP + H+ + D-Tagatose 1,6-biphosphate  (cytosol)
   Genes: lil:LB_111

Subsystem: Galactose metabolism